AGORA2 Salmonella enterica subsp enterica serovar Heidelberg str SL486: Bile acid metabolism
Organism: Salmonella enterica subsp enterica serovar Heidelberg str SL486
3 reactions and 2 genes.

reaction | equation | compartment | EC | gene rule | PMID
GDCABSHepp: Glycodeoxycholate hydrolysis by bile salt hydrolase (EC 3.5.1.24), periplasmatic | Glycodeoxycholic Acid + H2O => deoxycholic acid + Glycine + H+ | periplasm | - | - | -
HC01459OR: rxn03289 | 3alpha,7alpha,12alpha,24-Tetrahydroxy-5beta-cholestanoyl-CoA + NAD+ <=> 3alpha,7alpha,12alpha-trihydroxy-24-oxo-5beta-cholestan-26-oyl-CoA(4-) + H+ + NADH | cytosol | - | SEHB_RS19940 or SEHB_RS10795 | -
TDCABSHepp: Taurodeoxycholate hydrolysis by bile salt hydrolase (EC 3.5.1.24), periplasmatic | H2O + Taurodeoxycholic acid => deoxycholic acid + Taurine | periplasm | - | - | -

Genes: SEHB_RS19940, SEHB_RS10795